Cardiolipin Biosynthesis CL(22:6(4Z,7Z,10Z,13Z,16Z,19Z)/22:5(4Z,7Z,10Z,13Z,16Z)/20:4(5Z,8Z,11Z,14Z)/20:5(5Z,8Z,11Z,14Z,17Z)) (SMP0254564)

Organism: Homo sapiens
Category: Metabolite Pathway / Metabolic

Summary
Cardiolipin (CL) is an important component of the inner mitochondrial membrane where it constitutes about 20% of the total lipid composition. It is essential for the optimal function of numerous enzymes that are involved in mitochondrial energy metabolism (Wikipedia). Cardiolipin biosynthesis occurs mainly in the mitochondria, but there also exists an alternative synthesis route for CDP-diacylglycerol that takes place in the endoplasmic reticulum. This second route may supplement this pathway. All membrane-localized enzymes are coloured dark green in the image. First, dihydroxyacetone phosphate (or glycerone phosphate) from glycolysis is used by the cytosolic enzyme glycerol-3-phosphate dehydrogenase [NAD(+)] to synthesize sn-glycerol 3-phosphate. Second, the mitochondrial outer membrane enzyme glycerol-3-phosphate acyltransferase esterifies an acyl-group to the sn-1 position of sn-glycerol 3-phosphate to form 1-acyl-sn-glycerol 3-phosphate (lysophosphatidic acid or LPA). Third, the enzyme 1-acyl-sn-glycerol-3-phosphate acyltransferase converts LPA into phosphatidic acid (PA or 1,2-diacyl-sn-glycerol 3-phosphate) by esterifying an acyl-group to the sn-2 position of the glycerol backbone. PA is then transferred to the inner mitochondrial membrane to continue cardiolipin synthesis. Fourth, magnesium-dependent phosphatidate cytidylyltransferase catalyzes the conversion of PA into CDP-diacylglycerol. Fifth, CDP-diacylglycerol--glycerol-3-phosphate 3-phosphatidyltransferase synthesizes phosphatidylglycerophosphate (PGP). Sixth, phosphatidylglycerophosphatase and protein-tyrosine phosphatase dephosphorylates PGP to form phosphatidylglycerol (PG). Last, cardiolipin synthase catalyzes the synthesis of cardiolipin by transferring a phosphatidyl group from a second CDP-diacylglycerol to PG. It requires a divalent metal cation cofactor.

Reactions among these elements
1. Dihydroxyacetone phosphate + NADH => Glycerol 3-phosphate + NAD; catalyst: Glycerol-3-phosphate dehydrogenase [NAD(+)], cytoplasmic (GPD1)
2. Docosahexaenoyl-CoA + Glycerol 3-phosphate => Coenzyme A + LysoPA(22:6(4Z,7Z,10Z,13Z,16Z,19Z)/0:0); catalyst: Glycerol-3-phosphate acyltransferase (GPAM)
3. LysoPA(22:6(4Z,7Z,10Z,13Z,16Z,19Z)/0:0) + Osbondoyl-CoA => PA(22:6(4Z,7Z,10Z,13Z,16Z,19Z)/22:5(4Z,7Z,10Z,13Z,16Z)) + Coenzyme A; catalyst: 1-Acyl-sn-glycerol-3-phosphate acyltransferase epsilon (AGPAT5)
4. Cytidine triphosphate + PA(22:6(4Z,7Z,10Z,13Z,16Z,19Z)/22:5(4Z,7Z,10Z,13Z,16Z)) => Pyrophosphate + CDP-DG(22:6(4Z,7Z,10Z,13Z,16Z,19Z)/22:5(4Z,7Z,10Z,13Z,16Z)); catalyst: Phosphatidate cytidylyltransferase 2 (CDS2)
5. CDP-DG(22:6(4Z,7Z,10Z,13Z,16Z,19Z)/22:5(4Z,7Z,10Z,13Z,16Z)) + Glycerol 3-phosphate => PGP(22:6(4Z,7Z,10Z,13Z,16Z,19Z)/22:5(4Z,7Z,10Z,13Z,16Z)) + Cytidine monophosphate; catalyst: CDP-diacylglycerol--glycerol-3-phosphate 3-phosphatidyltransferase, mitochondrial (PGS1)

Proteins
Glycerol-3-phosphate dehydrogenase [NAD(+)], cytoplasmic (GPD1, P21695); 1-Acyl-sn-glycerol-3-phosphate acyltransferase epsilon (AGPAT5, Q9NUQ2); Phosphatidate cytidylyltransferase 2 (CDS2, O95674); CDP-diacylglycerol--glycerol-3-phosphate 3-phosphatidyltransferase, mitochondrial (PGS1, Q32NB8); Phosphatidylglycerophosphatase and protein-tyrosine phosphatase 1 (PTPMT1, Q8WUK0); Cardiolipin synthase (CRLS1, Q9UJA2); Glycerol-3-phosphate acyltransferase

Genes in the diagram
GPAM

Metabolites
CDP-DG(20:4(5Z,8Z,11Z,14Z)/20:5(5Z,8Z,11Z,14Z,17Z)); CDP-DG(22:6(4Z,7Z,10Z,13Z,16Z,19Z)/22:5(4Z,7Z,10Z,13Z,16Z)); Coenzyme A; Cytidine monophosphate; Cytidine triphosphate; Dihydroxyacetone phosphate; Docosahexaenoyl-CoA; Glycerol 3-phosphate; Hydrogen Ion; LysoPA(22:6(4Z,7Z,10Z,13Z,16Z,19Z)/0:0); NAD; NADH; Osbondoyl-CoA; PA(22:6(4Z,7Z,10Z,13Z,16Z,19Z)/22:5(4Z,7Z,10Z,13Z,16Z)); PG(16:0/16:0); PGP(22:6(4Z,7Z,10Z,13Z,16Z,19Z)/22:5(4Z,7Z,10Z,13Z,16Z)); Phosphate; Pyrophosphate; Water

References
PMID 16678169, PMID 21173190, PMID 22409430, PMID 16460752, PMID 24549054, PMID 7772607, PMID 14702039, PMID 17974005